# Cardiolipin Biosynthesis CL(18:1(11Z)/18:1(9Z)/22:5(7Z,10Z,13Z,16Z,19Z)/22:6(4Z,7Z,10Z,13Z,16Z,19Z)) (SMP0028661, PW029538)

Organism: Homo sapiens
Category: Metabolic

## Summary
Cardiolipin (CL) is an important component of the inner mitochondrial membrane where it constitutes about 20% of the total lipid composition. It is essential for the optimal function of numerous enzymes that are involved in mitochondrial energy metabolism. (Wikipedia) Cardiolipin biosynthesis occurs mainly in the mitochondria, but there also exists an alternative synthesis route for CDP-diacylglycerol that takes place in the endoplasmic reticulum. This second route may supplement this pathway. All membrane-localized enzymes are coloured dark green in the image. First, dihydroxyacetone phosphate (or glycerone phosphate) from glycolysis is used by the cytosolic enzyme glycerol-3-phosphate dehydrogenase [NAD(+)] to synthesize sn-glycerol 3-phosphate. Second, the mitochondrial outer membrane enzyme glycerol-3-phosphate acyltransferase esterifies an acyl-group to the sn-1 position of sn-glycerol 3-phosphate to form 1-acyl-sn-glycerol 3-phosphate (lysophosphatidic acid or LPA). Third, the enzyme 1-acyl-sn-glycerol-3-phosphate acyltransferase converts LPA into phosphatidic acid (PA or 1,2-diacyl-sn-glycerol 3-phosphate) by esterifying an acyl-group to the sn-2 position of the glycerol backbone. PA is then transferred to the inner mitochondrial membrane to continue cardiolipin synthesis. Fourth, magnesium-dependent phosphatidate cytidylyltransferase catalyzes the conversion of PA into CDP-diacylglycerol. Fifth, CDP-diacylglycerol--glycerol-3-phosphate 3-phosphatidyltransferase synthesizes phosphatidylglycerophosphate (PGP). Sixth, phosphatidylglycerophosphatase and protein-tyrosine phosphatase dephosphorylates PGP to form phosphatidylglycerol (PG). Last, cardiolipin synthase catalyzes the synthesis of cardiolipin by transferring a phosphatidyl group from a second CDP-diacylglycerol to PG. It requires a divalent metal cation cofactor.

## Steps
1. NADH + Dihydroxyacetone phosphate + Hydrogen Ion => NAD + Glycerol 3-phosphate; catalyst: Glycerol-3-phosphate dehydrogenase [NAD(+)], cytoplasmic (GPD1)
2. Glycerol 3-phosphate + cis-Vaccenoyl-CoA => Coenzyme A + LPA(18:1(11Z)/0:0); catalyst: Glycerol-3-phosphate acyltransferase 1, mitochondrial (GPAM)
3. Oleoyl-CoA + LPA(18:1(11Z)/0:0) => Coenzyme A + PA(18:1(11Z)/18:1(9Z)); catalyst: 1-acyl-sn-glycerol-3-phosphate acyltransferase epsilon (AGPAT5)
4. Cytidine triphosphate + PA(18:1(11Z)/18:1(9Z)) => CDP-DG(18:1(11Z)/18:1(9Z)) + Pyrophosphate; catalyst: Phosphatidate cytidylyltransferase 2 (CDS2); EC 2.7.7.41
5. CDP-DG(18:1(11Z)/18:1(9Z)) + Glycerol 3-phosphate => Cytidine monophosphate + PGP(18:1(11Z)/18:1(9Z)); catalyst: CDP-diacylglycerol--glycerol-3-phosphate 3-phosphatidyltransferase, mitochondrial (PGS1); EC 2.7.8.5
6. PGP(18:1(11Z)/18:1(9Z)) + Water => PG(18:1(11Z)/18:1(9Z)) + Phosphate; catalyst: Phosphatidylglycerophosphatase and protein-tyrosine phosphatase 1 (PTPMT1)
7. PG(18:1(11Z)/18:1(9Z)) + CDP-DG(22:5(7Z,10Z,13Z,16Z,19Z)/22:6(4Z,7Z,10Z,13Z,16Z,19Z)) => Cytidine monophosphate + CL(18:1(11Z)/18:1(9Z)/22:5(7Z,10Z,13Z,16Z,19Z)/22:6(4Z,7Z,10Z,13Z,16Z,19Z)); catalyst: Cardiolipin synthase (CRLS1)

## Linked pathways
Glycolysis via Dihydroxyacetone phosphate

## Proteins
Phosphatidate cytidylyltransferase 2 (CDS2, O95674); Cardiolipin synthase (CRLS1, Q9UJA2); CDP-diacylglycerol--glycerol-3-phosphate 3-phosphatidyltransferase, mitochondrial (PGS1, Q32NB8); Glycerol-3-phosphate acyltransferase 1, mitochondrial (GPAM, Q9HCL2); Glycerol-3-phosphate dehydrogenase [NAD(+)], cytoplasmic (GPD1, P21695); Phosphatidylglycerophosphatase and protein-tyrosine phosphatase 1 (PTPMT1, Q8WUK0); 1-acyl-sn-glycerol-3-phosphate acyltransferase epsilon (AGPAT5, Q9NUQ2)

## Metabolites
CDP-DG(18:1(11Z)/18:1(9Z)); CDP-DG(22:5(7Z,10Z,13Z,16Z,19Z)/22:6(4Z,7Z,10Z,13Z,16Z,19Z)); CL(18:1(11Z)/18:1(9Z)/22:5(7Z,10Z,13Z,16Z,19Z)/22:6(4Z,7Z,10Z,13Z,16Z,19Z)); Coenzyme A; Cytidine monophosphate; Cytidine triphosphate; Dihydroxyacetone phosphate; Glycerol 3-phosphate; Hydrogen Ion; LPA(18:1(11Z)/0:0); NAD; NADH; Oleoyl-CoA; PA(18:1(11Z)/18:1(9Z)); PG(18:1(11Z)/18:1(9Z)); PGP(18:1(11Z)/18:1(9Z)); Phosphate; Pyrophosphate; Water; cis-Vaccenoyl-CoA

## References
PMID 16678169, PMID 21173190, PMID 22409430, PMID 18238778, PMID 16460752, PMID 24549054, PMID 7772607, PMID 14702039, PMID 17974005